ecModel_batch (SysBioChalmers/EnzymeConstrained_humanModels): Heme degradation
Organism: Homo sapiens
5 reactions and 2 genes.

- 5 H+ + heme + 3 NADPH + 3 O2 → pmet_HOXG in the cytosol. Heme Oxygenase 1 (arm), encoded by HMOX1 or HMOX2.
- pmet_HOXG [cytosol] + 0.0047646 prot_P09601 [extracellular] → biliverdin [cytosol] + CO [cytosol] + Fe2+ [cytosol] + 3 H2O [cytosol] + 3 NADP+ [cytosol]. Heme Oxygenase 1 (No1), encoded by HMOX1.
- pmet_HOXG [cytosol] + 0.0047646 prot_P30519 [extracellular] → biliverdin [cytosol] + CO [cytosol] + Fe2+ [cytosol] + 3 H2O [cytosol] + 3 NADP+ [cytosol]. Heme Oxygenase 1 (No2), encoded by HMOX2.
- bilirubin + UDP-glucuronate → bilirubin-monoglucuronoside + UDP in the cytosol. UDP-Glucuronosyltransferase 1-10 Precursor, Cytosol, no gene assigned.
- bilirubin-monoglucuronoside + UDP → bilirubin + UDP-glucuronate in the cytosol. UDP-Glucuronosyltransferase 1-10 Precursor, Cytosol (reversible), no gene assigned.

Genes: HMOX1, HMOX2